One subsystem of ModelinRefCondition_biliverd (SystemsBioinformatics/cbmpy), a genome-scale metabolic model of an organism or community that the file does not name: 24 reactions.
The model file names no subsystems; reactions are grouped by the subsystem or pathway that their identifiers have in BiGG, VMH, KEGG or MetaCyc, so a group may be only a fragment of its pathway.

1. glycerol-3-phosphate acyltransferase (C16_1), EC 2.3.1.15
   cis-hexadec-9-enoyl-[acyl-carrier protein] (n-C16_1) + Glycerol 3-phosphate → acyl carrier protein + 1-hexadec-9-enoyl-sn-glycerol 3-phosphate  (cytosol)

2. 1-hexadec-7-enoyl-sn-glycerol 3-phosphate O-acyltransferase (n-C16_1), EC 2.3.1.51
   cis-hexadec-9-enoyl-[acyl-carrier protein] (n-C16_1) + 1-hexadec-9-enoyl-sn-glycerol 3-phosphate → acyl carrier protein + 1,2-dihexadec-9-enoyl-sn-glycerol 3-phosphate  (cytosol)

3. Phosphatidate phosphatase (n-C16_1)
   H2O + 1,2-dihexadec-9-enoyl-sn-glycerol 3-phosphate → Phosphate + 1,2-Diacyl-sn-glycerol (dihexadec-9-enoyl, n-C16_1)  (cytosol)

4. CDP-diacylglycerol synthetase (n-C16_1), EC 2.7.7.41
   H+ + 1,2-dihexadec-9-enoyl-sn-glycerol 3-phosphate + CTP → Diphosphate + CDP-1,2-dihexadec-9-enoylglycerol  (cytosol)

5. Phosphatidylglycerol synthase (n-C16_1), EC 2.7.8.5
   CDP-1,2-dihexadec-9-enoylglycerol + Glycerol 3-phosphate → H+ + CMP + Phosphatidylglycerophosphate (dihexadec-9-enoyl, n-C16_1)  (cytosol)

6. phosphatidylglycerol phosphate phosphatase (n-C16_1), EC 3.1.3.27
   H2O + Phosphatidylglycerophosphate (dihexadec-9-enoyl, n-C16_1) → Phosphate + Phosphatidylglycerol (dihexadec-9-enoyl, n-C16_1)  (cytosol)

7. glycerol-3-phosphate acyltransferase (C16_0), EC 2.3.1.15
   Palmitoyl-ACP (n-C16_0ACP) + Glycerol 3-phosphate → acyl carrier protein + 1-hexadecanoyl-sn-glycerol 3-phosphate  (cytosol)

8. 1-hexadecanoyl-sn-glycerol 3-phosphate O-acyltransferase (n-C16_0), EC 2.3.1.51
   Palmitoyl-ACP (n-C16_0ACP) + 1-hexadecanoyl-sn-glycerol 3-phosphate → acyl carrier protein + 1,2-dihexadecanoyl-sn-glycerol 3-phosphate  (cytosol)

9. CDP-diacylglycerol synthetase (n-C16_0), EC 2.7.7.41
   H+ + 1,2-dihexadecanoyl-sn-glycerol 3-phosphate + CTP → Diphosphate + CDP-1,2-dihexadecanoylglycerol  (cytosol)

10. Phosphatidylglycerol synthase (n-C16_0), EC 2.7.8.5
   CDP-1,2-dihexadecanoylglycerol + Glycerol 3-phosphate → H+ + CMP + Phosphatidylglycerophosphate (dihexadecanoyl, n-C16_0)  (cytosol)

11. phosphatidylglycerol phosphate phosphatase (n-C16_0), EC 3.1.3.27
   H2O + Phosphatidylglycerophosphate (dihexadecanoyl, n-C16_0) → Phosphate + Phosphatidylglycerol (dihexadecanoyl, n-C16_0)  (cytosol)

12. Phosphatidate phosphatase (n-C16_0), EC 3.1.3.4
   H2O + 1,2-dihexadecanoyl-sn-glycerol 3-phosphate → Phosphate + 1,2-Diacyl-sn-glycerol (dihexadecanoyl, n-C16_0)  (cytosol)

13. glycerol-3-phosphate acyltransferase (C18_1), EC 2.3.1.15
   cis-octadec-11-enoyl-[acyl-carrier protein] (n-C18_1) + Glycerol 3-phosphate → acyl carrier protein + 1-octadec-11-enoyl-sn-glycerol 3-phosphate  (cytosol)

14. 1-octadec-7-enoyl-sn-glycerol 3-phosphate O-acyltransferase (n-C18_1), EC 2.3.1.51
   1-octadec-11-enoyl-sn-glycerol 3-phosphate + cis-octadec-11-enoyl-[acyl-carrier protein] (n-C18_1) → acyl carrier protein + 1,2-dioctadec-11-enoyl-sn-glycerol 3-phosphate  (cytosol)

15. CDP-diacylglycerol synthetase (n-C18_1), EC 2.7.7.41
   H+ + 1,2-dioctadec-11-enoyl-sn-glycerol 3-phosphate + CTP → Diphosphate + CDP-1,2-dioctadec-11-enoylglycerol  (cytosol)

16. Phosphatidylglycerol synthase (n-C18_1), EC 2.7.8.5
   CDP-1,2-dioctadec-11-enoylglycerol + Glycerol 3-phosphate → H+ + CMP + Phosphatidylglycerophosphate (dioctadec-11-enoyl, n-C18_1)  (cytosol)

17. phosphatidylglycerol phosphate phosphatase (n-C18_1), EC 3.1.3.27
   H2O + Phosphatidylglycerophosphate (dioctadec-11-enoyl, n-C18_1) → Phosphate + Phosphatidylglycerol (dioctadec-enoyl, n-C18_1)  (cytosol)

18. Phosphatidate phosphatase (n-C18_1)
   H2O + 1,2-dioctadec-11-enoyl-sn-glycerol 3-phosphate → Phosphate + 1,2-Diacyl-sn-glycerol (dioctadec-11-enoyl, n-C18_1)  (cytosol)

19. glycerol-3-phosphate acyltransferase (C18_0), EC 2.3.1.15
   Octadecanoyl-ACP (n-C18_0ACP) + Glycerol 3-phosphate → acyl carrier protein + 1-octadecanoyl-sn-glycerol 3-phosphate  (cytosol)

20. 1-octadecanoyl-sn-glycerol 3-phosphate O-acyltransferase (n-C18_0), EC 2.3.1.51
   1-octadecanoyl-sn-glycerol 3-phosphate + Octadecanoyl-ACP (n-C18_0ACP) → acyl carrier protein + 1,2-dioctadecanoyl-sn-glycerol 3-phosphate  (cytosol)

21. Phosphatidate phosphatase (n-C18_0)
   H2O + 1,2-dioctadecanoyl-sn-glycerol 3-phosphate → Phosphate + 1,2-Diacyl-sn-glycerol (dioctadecanoyl, n-C18_0)  (cytosol)

22. CDP-diacylglycerol synthetase (n-C18_0), EC 2.7.7.41
   H+ + 1,2-dioctadecanoyl-sn-glycerol 3-phosphate + CTP → Diphosphate + CDP-1,2-dioctadecanoylglycerol  (cytosol)

23. Phosphatidylglycerol synthase (n-C18_0), EC 2.7.8.5
   CDP-1,2-dioctadecanoylglycerol + Glycerol 3-phosphate → H+ + CMP + Phosphatidylglycerophosphate (dioctadecanoyl, n-C18_0)  (cytosol)

24. phosphatidylglycerol phosphate phosphatase (n-C18_0), EC 3.1.3.27
   H2O + Phosphatidylglycerophosphate (dioctadecanoyl, n-C18_0) → Phosphate + Phosphatidylglycerol (dioctadecanoyl, n-C18_0)  (cytosol)

Subsystem: Glycerophospholipid metabolism